Sphingolipid metabolism in Emergencia timonensis (metagenomic species pangenome msp_0104)
Subsystem of Gut microbiome atlas model msp_0104, a genome-scale metabolic model of Emergencia timonensis (metagenomic species pangenome msp_0104). It holds 3 reactions.
The model file names no subsystems; reactions are grouped by the subsystem or pathway that their identifiers have in BiGG, VMH, KEGG or MetaCyc, so a group may be only a fragment of its pathway.

- H2O + LacCer -> beta D-Galactose + Glucocerebroside in the cytosol. beta-D-Galactosyl-1,4-beta-D-glucosylceramide galactohydrolase (EC 3.2.1.23), no gene assigned.
- H2O + Glucocerebroside -> D-Glucose + Ceramide in the cytosol. D-Glucosyl-N-acylsphingosine glucohydrolase (EC 3.2.1.45), no gene assigned.
- H2O + LacCer -> Galactose + Glucocerebroside in the cytosol. beta-D-Galactosyl-1,4-beta-D-glucosylceramide galactohydrolase (EC 3.2.1.23), no gene assigned.